# Nitrogen metabolism - Acidovorax sp. JMULE5
KEGG pathway aciv00910
Organism: Acidovorax sp. JMULE5 (Prokaryotes > Bacteria > Betaproteobacteria > Acidovorax)
Genes are placed on KEGG's reference pathway by orthology. The organism may not use every step.
Only part of this genome's gene assignments is listed here.
Class: Metabolism > Energy metabolism

Dissimilatory nitrate reduction, nitrate => ammonia (module M00530, complete in this genome)
(1) Nitrate => Nitrite. Nitrite + Acceptor + H2O <=> Nitrate + Reduced acceptor (R00798, EC 1.7.99.-). Catalysed by nitrate reductase / nitrite oxidoreductase, beta subunit: narH (EXV95_19330); nitrate reductase gamma subunit: narI (EXV95_19340). Alternatively: Nitrate + Hydroquinone <=> Nitrite + Quinone + H2O (R09497, EC 1.7.5.1). Catalysed by nitrate reductase / nitrite oxidoreductase, beta subunit: narH; nitrate reductase gamma subunit: narI.
(2) Nitrite => Ammonia. Ammonia + 3 NAD+ + 2 H2O <=> Nitrite + 3 NADH + 3 H+ (R00787, EC 1.7.1.15, 1.7.1.4). Catalysed by nitrite reductase (NADH) large subunit: nirB (EXV95_07010); nitrite reductase (NADH) small subunit: nirD (EXV95_07005); nitrite reductase [NAD(P)H] small subunit: nirD (EXV95_24620).

Further reactions
- Nitrite => Ammonia. Ammonia + 3 NADP+ + 2 H2O <=> Nitrite + 3 NADPH + 3 H+ (R00789, EC 1.7.1.4). Catalysed by nitrite reductase [NAD(P)H] small subunit: nirD.
- Ammonia => L-Glutamine. ATP + L-Glutamate + Ammonia <=> ADP + Orthophosphate + L-Glutamine (R00253, EC 6.3.1.2). Catalysed by glutamine synthetase: glnA (EXV95_08060).
- HCO3- + Cyanate => Carbamate. Cyanate + H+ + HCO3- <=> CO2 + Carbamate (R03546, EC 4.2.1.104). Catalysed by cyanate lyase: cynS (EXV95_19930).

Other genes on the map
- ntrB (EXV95_19920): nitrate/nitrite transport system permease protein [K15577]
- ntrB (EXV95_24705): nitrate/nitrite transport system permease protein [K15577]

Modules complete in this genome
- Dissimilatory nitrate reduction, nitrate => ammonia (M00530)
